Transport, Inner Membrane in Pantoea dispersa
Subsystem of Pantoea.dispersa_16_model (LanCong07/maize), a genome-scale metabolic model of Pantoea dispersa. It holds 8 reactions and 2 genes.
The model file names no subsystems; reactions are grouped by the subsystem or pathway that their identifiers have in BiGG, VMH, KEGG or MetaCyc, so a group may be only a fragment of its pathway.

- D-Alanyl-D-alanine [periplasm] + ATP [cytosol] + H2O [cytosol] => ADP [cytosol] + D-Alanyl-D-alanine [cytosol] + H+ [cytosol] + Phosphate [cytosol]. D-alanyl-D-alanine (DalaDala) transport via ABC system (periplasm), no gene assigned.
- CO2 [periplasm] <=> CO2 [cytosol]. CO2 transporter via diffusion (periplasm), spontaneous (no gene).
- D-Alanine [periplasm] + H+ [periplasm] => D-Alanine [cytosol] + H+ [cytosol]. D-alanine transport in via proton symport (periplasm), no gene assigned.
- 1-deoxy-D-xylulose [periplasm] + H+ [periplasm] => 1-deoxy-D-xylulose [cytosol] + H+ [cytosol]. 1-deoxy-d-xyluose transport, no gene assigned.
- Formate [cytosol] => Formate [periplasm]. Formate transport via diffusion (cytoplasm to periplasm), no gene assigned.
- H2O [periplasm] <=> H2O [cytosol]. H2O transport via diffusion (periplasm), spontaneous (no gene).
- H+ [periplasm] + Indole [periplasm] => H+ [cytosol] + Indole [cytosol]. Indole transport via proton symport, irreversible (periplasm), encoded by bin1_fa_18.
- D-Mannitol [periplasm] + Phosphoenolpyruvate [cytosol] => D-Mannitol 1-phosphate [cytosol] + Pyruvate [cytosol]. Mannitol transport via PEP:Pyr PTS (periplasm), encoded by bin1_fa_4.

Genes: bin1_fa_18, bin1_fa_4